Oxidative phosphorylation - Staphylococcus aureus 502A
KEGG pathway saud00190
Organism: Staphylococcus aureus 502A (Prokaryotes > Bacteria > Bacilli > Staphylococcus)
Genes are placed on KEGG's reference pathway by orthology. The organism may not use every step.
Class: Metabolism > Energy metabolism

Reactions
Succinate + Quinone => Fumarate + Hydroquinone. Quinone + Succinate <=> Hydroquinone + Fumarate (R02164, EC 1.3.5.1). Catalysed by succinate dehydrogenase flavoprotein subunit: sdhA (CH52_13355); succinate dehydrogenase iron-sulfur subunit: sdhB (CH52_13350); succinate dehydrogenase cytochrome b subunit: CH52_13360.

Other genes on the map
CH52_01170: NADH dehydrogenase [K03885; EC 1.6.5.9]
CH52_00305: protoheme IX farnesyltransferase [K02257; EC 2.5.1.141]
CH52_00310: heme [K02259; EC 1.17.99.9]
CH52_00595: quinol oxidase subunit 4 [K02829; EC 7.1.1.5]
CH52_00590: cytochrome [K02828; EC 7.1.1.5]

Modules complete in this genome
Cytochrome aa3-600 menaquinol oxidase (M00416)
F-type ATPase, prokaryotes and chloroplasts (M00157)
